One subsystem of AGORA2 Salmonella enterica subsp enterica serovar Dublin str 3246, a genome-scale metabolic model of Salmonella enterica subsp enterica serovar Dublin str 3246, version 2.01: 25 reactions and 26 genes.

1. Deoxyribokinase, EC 2.7.1.15
   ATP + 2-deoxy-D-ribose -> 2-deoxy-D-ribose 5-phosphate(2-) + ADP + H+  (cytosol)
   Genes: SD3246_RS25520 or SD3246_RS25925

2. Deoxyribose-Phosphate Aldolase, EC 4.1.2.4
   2-deoxy-D-ribose 5-phosphate(2-) -> Acetaldehyde + Glyceraldehyde 3-phosphate  (cytosol)

3. Transaldolase, EC 2.2.1.2
   Glyceraldehyde 3-phosphate + Sedoheptulose 7-phosphate <-> D-Erythrose 4-phosphate + D-Fructose 6-phosphate  (cytosol)
   Genes: 909945.3.2781_41.peg or 909945.3.6_41.peg

4. Sedoheptulose 1,7-bisphosphate D-glyceraldehyde-3-phosphate-lyase, EC 4.1.2.13
   Sedoheptulose 1,7-bisphosphate <-> Dihydroxyacetone phosphate + D-Erythrose 4-phosphate  (cytosol)
   Genes: SD3246_RS22180 or SD3246_RS18260

5. Transketolase, EC 2.2.1.1
   D-Erythrose 4-phosphate + D-xylulose 5-phosphate(2-) <-> D-Fructose 6-phosphate + Glyceraldehyde 3-phosphate  (cytosol)
   Genes: 909945.3.2638_43.peg or 909945.3.2639_44.peg or 909945.3.2782_42.peg or 909945.3.3337_42.peg

6. Transketolase, EC 2.2.1.1
   alpha-D-Ribose 5-phosphate + D-xylulose 5-phosphate(2-) <-> Glyceraldehyde 3-phosphate + Sedoheptulose 7-phosphate  (cytosol)
   Genes: 909945.3.2638_43.peg or 909945.3.2639_44.peg or 909945.3.2782_42.peg or 909945.3.3337_42.peg

7. ATPSedoheptulose 7-phosphate 1-phosphotransferase, EC 2.7.1.11
   ATP + Sedoheptulose 7-phosphate -> ADP + H+ + Sedoheptulose 1,7-bisphosphate  (cytosol)
   Genes: SD3246_RS26735

8. 2-Deoxy-D-Ribose 1-Phosphate 1, 5-Phosphomutase Ec:5.4.2.7
   2-Deoxy-D-ribose 1-phosphate <-> 2-deoxy-D-ribose 5-phosphate(2-)  (cytosol)
   Genes: SD3246_RS28920

9. beta-D-Glucose-6-phosphateNADP+ 1-oxoreductase, EC 1.1.1.49
   beta-D-glucose 6-phosphate + NADP+ <-> 6-phospho-D-glucono-1,5-lactone + H+ + NADPH  (cytosol)
   Genes: 909945.3.1340_46.peg

10. 6-Phosphogluconolactonase, EC 3.1.1.31
   6-phospho-D-glucono-1,5-lactone + H2O -> 6-Phospho-D-gluconate + H+  (cytosol)
   Genes: 909945.3.855_32.peg

11. 6-phosphogluconate dehydratase, EC 4.2.1.12
   6-Phospho-D-gluconate -> 2-Dehydro-3-deoxy-D-gluconate 6-phosphate + H2O  (cytosol)
   Genes: 909945.3.1341_2.peg or 909945.3.1342_2.peg

12. 2-dehydro-3-deoxy-phosphogluconate aldolase, EC 4.1.2.14
   2-Dehydro-3-deoxy-D-gluconate 6-phosphate -> Glyceraldehyde 3-phosphate + Pyruvate  (cytosol)

13. Phosphogluconate Dehydrogenase, EC 1.1.1.351, 1.1.1.44
   6-Phospho-D-gluconate + NADP+ -> CO2 + NADPH + D-ribulose 5-phosphate(2-)  (cytosol)
   Genes: 909945.3.2372_18.peg

14. Ribulose 5-Phosphate 3-Epimerase, EC 5.1.3.1
   D-ribulose 5-phosphate(2-) <-> D-xylulose 5-phosphate(2-)  (cytosol)
   Genes: SD3246_RS26810 or SD3246_RS24125

15. Ribose-5-Phosphate Isomerase, EC 5.3.1.6
   alpha-D-Ribose 5-phosphate <-> D-ribulose 5-phosphate(2-)  (cytosol)
   Genes: SD3246_RS22160

16. glucose 6-phosphate dehydrogenase
   D-Glucose 6-phosphate + NADP+ -> 6-phospho-D-glucono-1,5-lactone + H+ + NADPH  (cytosol)
   Genes: 909945.3.1340_46.peg

17. Glucose dehydrogenase (ubiquinone-8 as acceptor), periplasmatic
   D-glucose [periplasm] + H2O [periplasm] + Ubiquinone-8 [cytosol] -> D-gluconate [periplasm] + H+ [periplasm] + Ubiquinol-8 [cytosol]

18. gluconokinase, EC 2.7.1.12
   ATP + D-gluconate -> 6-Phospho-D-gluconate + ADP + H+  (cytosol)
   Genes: SD3246_RS24390 or SD3246_RS28525

19. beta-D-Glucose:quinone 1-oxoreductase (menaquinone)
   beta D-glucose + Menaquinone 8 <-> Gluconolactone + Menaquinol 8  (cytosol)
   Genes: 909945.3.181_17.peg or 909945.3.942_17.peg

20. beta-D-Glucose:quinone 1-oxoreductase (ubiquinone), irreversible
   beta D-glucose + Ubiquinone-8 -> Gluconolactone + Ubiquinol-8  (cytosol)
   Genes: 909945.3.181_17.peg or 909945.3.942_17.peg

21. Phosphopentomutase, EC 5.4.2.-, 5.4.2.2, 5.4.2.7
   alpha-D-Ribose 1-phosphate <-> alpha-D-Ribose 5-phosphate  (cytosol)
   Genes: SD3246_RS28920

22. Phosphoribosylpyrophosphate Synthetase, EC 2.7.6.1
   ATP + alpha-D-Ribose 5-phosphate <-> AMP + H+ + 5-Phospho-alpha-D-ribose 1-diphosphate  (cytosol)
   Genes: SD3246_RS14320

23. Ribokinase, EC 2.7.1.15
   ATP + D-ribose -> ADP + H+ + alpha-D-Ribose 5-phosphate  (cytosol)
   Genes: SD3246_RS25520 or SD3246_RS25925

24. L-ribulokinase (L-ribulose), EC 2.7.1.16
   ATP + L-Ribulose -> ADP + H+ + L-Ribulose 5-phosphate  (cytosol)

25. Xylulokinase, EC 2.7.1.17
   ATP + D-xylulose -> ADP + H+ + D-xylulose 5-phosphate(2-)  (cytosol)
   Genes: SD3246_RS24955

Subsystem: Pentose phosphate pathway